One subsystem of halo_metacycmodel_60 (Halo-GEM), a genome-scale metabolic model of an organism that the file does not name: 4 reactions and 6 genes.

reaction | equation | compartment | EC | gene rule | PMID
glucokinase;alpha-D-glucopyranose 6-kinase;ATP:D-glucose 6-phosphotransferase;hexokinase | ATP + D-Glucose => ADP + D-glucose-6-phosphate + H+ | system | 2.7.1.1, 2.7.1.2 | g3433 | -
phosphoglucomutase;alpha-phosphoglucomutase | alpha-D-glucopyranose 1-phosphate <=> D-glucose-6-phosphate | system | 5.4.2.2 | g0542 or g2440 | -
phosphohexose isomerase;phosphoglucose isomerase;glucose-6-phosphate isomerase;Glucose-6-phosphate isomerase;glucose 6-phosphate isomerase | D-glucose-6-phosphate <=> beta-D-fructofuranose 6-phosphate | system | 5.3.1.9 | g0457 or g3393 | -
UTP-glucose-1-phosphate uridylyltransferase;UTP--glucose-1-phosphate uridylyltransferase;UDP-glucose pyrophosphorylase;UTPmdashglucose-1-phosphate uridylyltransferase;UTP:glucose-1-phosphate uridylyltransferase;UDP-galactose/glucose pyrophosphorylase;UDP-D-glucose pyrophosphorylase | alpha-D-glucopyranose 1-phosphate + H+ + UTP <=> UDP-alpha-D-glucose + diphosphate | system | 2.7.7.64, 2.7.7.9 | g0541 | 16829585

Subsystem: sucrose biosynthesis II